One subsystem of SN12C_Zielinski_2017_core (PhysiCelldFBA/dfba_sbml_models), a genome-scale metabolic model of Homo sapiens: 12 reactions and 13 genes.
The model file names no subsystems; reactions are grouped by the subsystem or pathway that their identifiers have in BiGG, VMH, KEGG or MetaCyc, so a group may be only a fragment of its pathway.

reaction | equation | compartment | EC | gene rule | PMID
glutaryl-CoA dehydrogenase (mitochondria) | FAD + Glutaryl-CoA + H+ → Crotonoyl-CoA + CO2 + FADH2 | mitochondrion | 1.3.8.6, 1.3.99.7 | GCDH or GCDH | -
3-hydroxyacyl-CoA dehydratase (3-hydroxybutanoyl-CoA) (mitochondria) | (S)-3-Hydroxybutanoyl-CoA ⇌ Crotonoyl-CoA + H2O | mitochondrion | 4.2.1.150, 4.2.1.17, 4.2.1.55 | AUH or ECHS1 or (HADHA and HADHB) | -
3-hydroxyacyl-CoA dehydrogenase (acetoacetyl-CoA) (mitochondria) | Acetoacetyl-CoA + H+ + NADH ⇌ (S)-3-Hydroxybutanoyl-CoA + NAD+ | mitochondrion | 1.1.1.35 | HSD17B10 or (HADHA and HADHB) or HADH | -
L-Tryptophan:oxygen 2,3-oxidoreductase (decyclizing) | O2 + L-Tryptophan → L-Formylkynurenine | cytosol | 1.13.11.11, 1.13.11.52 | TDO2 | -
N-Formyl-L-kynurenine amidohydrolase | L-Formylkynurenine + H2O → L-Kynurenine + Formate + H+ | cytosol | 3.5.1.9 | - | -
kynurenine 3-monooxygenase | L-Kynurenine + H+ + NADH + O2 → H2O + 3-Hydroxy-L-kynurenine + NAD+ | cytosol | 1.14.13.9 | KMO | -
3-Hydroxy-L-kynurenine hydrolase | H2O + 3-Hydroxy-L-kynurenine → 3-Hydroxyanthranilate + L-Alanine | cytosol | 3.7.1.3 | KYNU | -
3-hydroxyanthranilate 3,4-dioxygenase | 3-Hydroxyanthranilate + O2 → 2-Amino-3-carboxymuconate semialdehyde + H+ | cytosol | 1.13.11.6 | HAAO | -
picolinic acid decarboxylase | 2-Amino-3-carboxymuconate semialdehyde + H+ → 2-Aminomuconate 6-semialdehyde + CO2 | cytosol | 4.1.1.45 | ACMSD | -
aminomuconate-semialdehyde dehydrogenase | 2-Aminomuconate 6-semialdehyde + H2O + NAD+ → 2-Aminomuconate + 2 H+ + NADH | cytosol | 1.2.1.32 | - | -
2-aminomuconate reductase | 2-Aminomuconate + H+ + H2O + NADH → 2-Oxoadipate + NAD+ + Ammonium | cytosol | 1.5.1.- | - | -
2-oxoadipate shuttle (cytosol/mitochondria) | 2-Oxoadipate [cytosol] + 2-Oxoglutarate [mitochondrion] ⇌ 2-Oxoglutarate [cytosol] + 2-Oxoadipate [mitochondrion] | several | - | SLC25A21 | -

Subsystem: Tryptophan metabolism